Inositol phosphate metabolism in Phocaeicola salanitronis DSM 18170
Subsystem of KBase model GCF_000190575.1, a genome-scale metabolic model of Phocaeicola salanitronis DSM 18170. It holds 3 reactions and 2 genes.
The model file names no subsystems; reactions are grouped by the subsystem or pathway that their identifiers have in BiGG, VMH, KEGG or MetaCyc, so a group may be only a fragment of its pathway.

1. 1D-myo-Inositol 1-phosphate phosphohydrolase, EC 3.1.3.25
   H2O + Inositol 1-phosphate -> Phosphate + L-Inositol  (cytosol)
   Genes: BACSA_RS03125
   KEGG R01185

2. myo-Inositol-1-phosphate synthase
   Inositol 1-phosphate <-> D-glucose-6-phosphate  (cytosol)
   Genes: BACSA_RS04020

3. 1D-myo-Inositol 4-phosphate phosphohydrolase, EC 3.1.3.25
   H2O + Inositol 4-phosphate -> Phosphate + L-Inositol  (cytosol)
   Genes: BACSA_RS03125
   KEGG R01186

Genes: BACSA_RS03125, BACSA_RS04020